Glycerophospholipid metabolism in Streptococcus agalactiae MRI Z1 211
Subsystem of AGORA2 Streptococcus agalactiae MRI Z1 211, a genome-scale metabolic model of Streptococcus agalactiae MRI Z1 211, version 2.01. It holds 132 reactions and 42 genes.

reaction | equation | compartment | EC | gene rule | PMID
14-methyl-hexa-decanoyl-ACP[acyl-carrier-protein] transferase | 14-methyl-hexa-decanoyl-ACP + Coenzyme A <-> acyl carrier protein + fa12coa,Anteiso-C17:0 CoA Anteisoheptadecanoyl-CoA | cytosol | 2.3.1.180 | fabD [WP_001044779.1] or SAG0159_RS119565 | -
2-methylbutanoyl-CoA[acyl-carrier-protein] transferase | 2-methylbutanoyl-CoA(4-) + acyl carrier protein <-> 2-methylbutanoyl-ACP,2-methylbutyryl-ACP + Coenzyme A | cytosol | 2.3.1.180 | SAG0159_RS119565 or fabD [WP_001044779.1] | -
12-methyl-tetra-decanoyl-ACP[acyl-carrier-protein] transferase | 12-methyl-tetra-decanoyl-ACP + Coenzyme A <-> acyl carrier protein + fa4coa,Anteiso-C15:0 CoA Anteisopentadecanoyl-CoA | cytosol | 2.3.1.180 | fabD [WP_001044779.1] or SAG0159_RS119565 | -
2-methylpropionyl-CoA[acyl-carrier-protein] transferase | acyl carrier protein + isobutyryl-CoA(4-) <-> 2-methylpropionyl-ACP,isobutyryl-ACP + Coenzyme A | cytosol | 2.3.1.180 | SAG0159_RS119565 or fabD [WP_001044779.1] | -
14-methyl-pentadecanoyl-ACP[acyl-carrier-protein] transferase | 14-methyl-pentadecanoyl-ACP + Coenzyme A <-> acyl carrier protein + fa6coa,Iso-C16:0 CoA Isohexadecanoyl-CoA | cytosol | 2.3.1.180 | SAG0159_RS119565 or fabD [WP_001044779.1] | -
15-methyl-hexa-decanoyl-ACP[acyl-carrier-protein] transferase | 15-methyl-hexa-decanoyl-ACP + Coenzyme A <-> acyl carrier protein + fa11coa, Iso-C17:0 CoA Isoheptadecanoyl-CoA | cytosol | 2.3.1.180 | fabD [WP_001044779.1] or SAG0159_RS119565 | -
13-methyl-tetra-decanoyl-ACP[acyl-carrier-protein] transferase | 13-methyl-tetra-decanoyl-ACP + Coenzyme A <-> acyl carrier protein + fa3coa,Iso-C15:0 CoA Isopentadecanoyl-CoA | cytosol | 2.3.1.180 | fabD [WP_001044779.1] or SAG0159_RS119565 | -
12-methyl-tridecanoyl-ACP[acyl-carrier-protein] transferase | 12-methyl-tridecanoyl-ACP + Coenzyme A <-> acyl carrier protein + fa1coa,Iso-C14:0 CoA Isotetradecanoyl-CoA | cytosol | 2.3.1.180 | SAG0159_RS119565 or fabD [WP_001044779.1] | -
3-methylbutanoyl-CoA[acyl-carrier-protein] transferase | acyl carrier protein + Isovaleryl-CoA <-> 3-methylbutanoyl-ACP,isovaleryl-ACP + Coenzyme A | cytosol | 2.3.1.180 | SAG0159_RS119565 or fabD [WP_001044779.1] | -
hexadecanoyl-ACP[acyl-carrier-protein] transferase | Coenzyme A + Palmitoyl-ACP (n-C16:0ACP) <-> acyl carrier protein + Palmitoyl-CoA (n-C16:0CoA) | cytosol | 2.3.1.180 | SAG0159_RS119565 or fabD [WP_001044779.1] | -
stearyl-ACP[acyl-carrier-protein] transferase | Coenzyme A + Octadecanoyl-ACP (n-C18:0ACP) <-> acyl carrier protein + Stearoyl-CoA (n-C18:0CoA) | cytosol | 2.3.1.180 | SAG0159_RS119565 or fabD [WP_001044779.1] | -
tetradecanoyl-ACP[acyl-carrier-protein] transferase | Coenzyme A + Myristoyl-ACP (n-C14:0ACP) <-> acyl carrier protein + Tetradecanoyl-CoA (n-C14:0CoA) | cytosol | 2.3.1.180 | fabD [WP_001044779.1] or SAG0159_RS119565 | -
myristoyl-1-acylglycerol-3-phosphate O-acyltransferase | 1-tetradecanoyl-sn-glycerol 3-phosphate + Tetradecanoyl-CoA (n-C14:0CoA) -> Coenzyme A + 1,2-ditetradecanoyl-sn-glycerol 3-phosphate | cytosol | 2.3.1.51 | SAG0159_RS117405 | -
CDP-diacylglycerol synthetase (n-C14:0) | CTP + proton + 1,2-ditetradecanoyl-sn-glycerol 3-phosphate -> CDP-1,2-ditetradecanoylglycerol + Diphosphate | cytosol | 2.7.7.41 | SAG0159_RS120080 or WP_000664688.1 | -
Phosphatidylglycerol synthase (n-C14:0) | CDP-1,2-ditetradecanoylglycerol + Glycerol 3-phosphate -> CMP + proton + Phosphatidylglycerophosphate (ditetradecanoyl, n-C14:0) | cytosol | 2.7.8.5 | WP_000239225.1 or SAG0159_RS120910 | -
phosphatidylglycerol phosphate phosphatase (n-C14:0) | Water + Phosphatidylglycerophosphate (ditetradecanoyl, n-C14:0) -> Phosphatidylglycerol (ditetradecanoyl, n-C14:0) + hydrogenphosphate | cytosol | 3.1.3.27 | SAG0159_RS113270 | -
myristoyl-cardiolipin synthase | 2 Phosphatidylglycerol (ditetradecanoyl, n-C14:0) <-> cardiolipin (tetratetradecanoyl, n-C14:0) + Glycerol | cytosol | 2.7.8.- | SAG0159_RS115680 | -
palmitoyl-cardiolipin synthase | 2 Phosphatidylglycerol (dihexadecanoyl, n-C16:0) <-> cardiolipin (tetrahexadecanoyl, n-C16:0) + Glycerol | cytosol | 2.7.8.- | SAG0159_RS115680 | -
stearoyl-cardiolipin synthase | 2 Phosphatidylglycerol (dioctadecanoyl, n-C18:0) <-> cardiolipin (tetraoctadecanoyl, n-C18:0) + Glycerol | cytosol | 2.7.8.- | SAG0159_RS115680 | -
anteisopentadecanoyl-cardiolipin synthase | 2 Phosphatidylglycerol (12-methyl-tetradecanoyl, anteiso-C15) <-> cardiolipin (12-methyl-tetradecanoyl, anteiso-C15) + Glycerol | cytosol | 2.7.8.- | SAG0159_RS115680 | -
anteisoheptadecanoyl-cardiolipin synthase | 2 Phosphatidylglycerol (14-methyl-hexadecanoyl, anteiso-C17) <-> cardiolipin (14-methyl-hexadecanoyl, anteiso-C17) + Glycerol | cytosol | 2.7.8.- | SAG0159_RS115680 | -
isotetradecanoyl-cardiolipin synthase | 2 Phosphatidylglycerol (12-methyltridecanoyl, iso-C14) <-> cardiolipin (12-methyl-tridecanoyl, iso-C14) + Glycerol | cytosol | 2.7.8.- | SAG0159_RS115680 | -
isopentadecanoyl-cardiolipin synthase | 2 Phosphatidylglycerol (13-methyltetradecanoyl, iso-C15) <-> cardiolipin (13-methyl-tetradecanoyl, iso-C15) + Glycerol | cytosol | 2.7.8.- | SAG0159_RS115680 | -
isohexadecanoyl-cardiolipin synthase | 2 Phosphatidylglycerol (14-methylpentadecanoyl, iso-C16) <-> cardiolipin (14-methyl-pentadecanoyl, iso-C16) + Glycerol | cytosol | 2.7.8.- | SAG0159_RS115680 | -
isoheptadecanoyl-cardiolipin synthase | 2 Phosphatidylglycerol (15-methyl-hexadecanoyl, iso-C17) <-> cardiolipin (15-methyl-hexadecanoyl, iso-C17) + Glycerol | cytosol | 2.7.8.- | SAG0159_RS115680 | -
Glycerol dehydrogenase | Glycerol + Nicotinamide adenine dinucleotide -> glycerone + proton + Nicotinamide adenine dinucleotide - reduced | cytosol | 1.1.1.6 | (QOR44_RS09470 [WP_000210838.1] or SAG0159_RS116355 or SAG0159_RS115430 or QOR44_RS01865 [WP_000862118.1]) or (SAG0159_RS116355 or QOR44_RS09470 [WP_000210838.1] or SAG0159_RS115430 or QOR44_RS01865 [WP_000862118.1]) | -
Glycerol Kinase | ATP + Glycerol -> ADP + Glycerol 3-phosphate + proton | cytosol | 2.7.1.30 | SAG0159_RS115150 or glpK [WP_000093527.1] | -
glycerol-3-phosphate acyltransferase (C12:0) | Dodecanoyl-ACP (n-C12:0ACP) + Glycerol 3-phosphate -> 1-acyl-sn-glycerol 3-phosphate(2-) + acyl carrier protein | cytosol | 2.3.1.15 | WP_001877125.1 or (SAG0159_RS114700 and SAG0159_RS116195) | -
1-tetradecanoyl-sn-glycerol 3-phosphate O-acyltransferase (n-C12:0) | 1-acyl-sn-glycerol 3-phosphate(2-) + Dodecanoyl-ACP (n-C12:0ACP) -> acyl carrier protein + 1,2-didodecanoyl-sn-glycerol 3-phosphate | cytosol | 2.3.1.51 | SAG0159_RS117405 | -
CDP-diacylglycerol synthetase (n-C12:0) | CTP + proton + 1,2-didodecanoyl-sn-glycerol 3-phosphate -> CDP-1,2-didodecanoylglycerol + Diphosphate | cytosol | 2.7.7.41 | SAG0159_RS120080 or WP_000664688.1 | -
Phosphatidylglycerol synthase (n-C12:0) | CDP-1,2-didodecanoylglycerol + Glycerol 3-phosphate -> CMP + proton + Phosphatidylglycerophosphate (didodecanoyl, n-C12:0) | cytosol | 2.7.8.5 | SAG0159_RS120910 or WP_000239225.1 | -
phosphatidylglycerol phosphate phosphatase (n-C14:0) | Water + Phosphatidylglycerophosphate (didodecanoyl, n-C12:0) -> Phosphatidylglycerol (didodecanoyl, n-C12:0) + hydrogenphosphate | cytosol | 3.1.3.27 | SAG0159_RS113270 | -
glycerol-3-phosphate acyltransferase (C14:0) | Glycerol 3-phosphate + Myristoyl-ACP (n-C14:0ACP) -> 1-tetradecanoyl-sn-glycerol 3-phosphate + acyl carrier protein | cytosol | 2.3.1.15 | WP_001877125.1 or (SAG0159_RS114700 and SAG0159_RS116195) | -
1-tetradecanoyl-sn-glycerol 3-phosphate O-acyltransferase (n-C14:0) | 1-tetradecanoyl-sn-glycerol 3-phosphate + Myristoyl-ACP (n-C14:0ACP) -> acyl carrier protein + 1,2-ditetradecanoyl-sn-glycerol 3-phosphate | cytosol | 2.3.1.51 | SAG0159_RS117405 | -
glycerol-3-phosphate acyltransferase (C14:1) | Glycerol 3-phosphate + cis-tetradec-7-enoyl-[acyl-carrier protein] (n-C14:1) -> 1-tetradec-7-enoyl-sn-glycerol 3-phosphate + acyl carrier protein | cytosol | 2.3.1.15 | WP_001877125.1 or (SAG0159_RS116195 and SAG0159_RS114700) | -
1-tetradec-7-enoyl-sn-glycerol 3-phosphate O-acyltransferase (n-C14:1) | 1-tetradec-7-enoyl-sn-glycerol 3-phosphate + cis-tetradec-7-enoyl-[acyl-carrier protein] (n-C14:1) -> acyl carrier protein + 1,2-ditetradec-7-enoyl-sn-glycerol 3-phosphate | cytosol | 2.3.1.51 | SAG0159_RS117405 | -
CDP-diacylglycerol synthetase (n-C14:1) | CTP + proton + 1,2-ditetradec-7-enoyl-sn-glycerol 3-phosphate -> CDP-1,2-ditetradec-7-enoylglycerol + Diphosphate | cytosol | 2.7.7.41 | WP_000664688.1 or SAG0159_RS120080 | -
Phosphatidylglycerol synthase (n-C14:1) | CDP-1,2-ditetradec-7-enoylglycerol + Glycerol 3-phosphate -> CMP + proton + Phosphatidylglycerophosphate (ditetradec-7-enoyl, n-C14:1) | cytosol | 2.7.8.5 | WP_000239225.1 or SAG0159_RS120910 | -
phosphatidylglycerol phosphate phosphatase (n-C14:1) | Water + Phosphatidylglycerophosphate (ditetradec-7-enoyl, n-C14:1) -> Phosphatidylglycerol (ditetradec-7-enoyl, n-C14:1) + hydrogenphosphate | cytosol | 3.1.3.27 | SAG0159_RS113270 | -
glycerol-3-phosphate acyltransferase (C16:0) | Glycerol 3-phosphate + Palmitoyl-ACP (n-C16:0ACP) -> 1-hexadecanoyl-sn-glycerol 3-phosphate + acyl carrier protein | cytosol | 2.3.1.15 | WP_001877125.1 or (SAG0159_RS114700 and SAG0159_RS116195) | -
palmitoyl-1-acylglycerol-3-phosphate O-acyltransferase | 1-hexadecanoyl-sn-glycerol 3-phosphate + Palmitoyl-CoA (n-C16:0CoA) -> Coenzyme A + 1,2-dihexadecanoyl-sn-glycerol 3-phosphate | cytosol | 2.3.1.51 | SAG0159_RS117405 | -
CDP-diacylglycerol synthetase (n-C16:0) | CTP + proton + 1,2-dihexadecanoyl-sn-glycerol 3-phosphate -> CDP-1,2-dihexadecanoylglycerol + Diphosphate | cytosol | 2.7.7.41 | WP_000664688.1 or SAG0159_RS120080 | -
Phosphatidylglycerol synthase (n-C16:0) | CDP-1,2-dihexadecanoylglycerol + Glycerol 3-phosphate -> CMP + proton + Phosphatidylglycerophosphate (dihexadecanoyl, n-C16:0) | cytosol | 2.7.8.5 | WP_000239225.1 or SAG0159_RS120910 | -
phosphatidylglycerol phosphate phosphatase (n-C16:0) | Water + Phosphatidylglycerophosphate (dihexadecanoyl, n-C16:0) -> Phosphatidylglycerol (dihexadecanoyl, n-C16:0) + hydrogenphosphate | cytosol | 3.1.3.27 | SAG0159_RS113270 | -
1-hexadecanoyl-sn-glycerol 3-phosphate O-acyltransferase (n-C16:0) | 1-hexadecanoyl-sn-glycerol 3-phosphate + Palmitoyl-ACP (n-C16:0ACP) -> acyl carrier protein + 1,2-dihexadecanoyl-sn-glycerol 3-phosphate | cytosol | 2.3.1.51 | SAG0159_RS117405 | -
glycerol-3-phosphate acyltransferase (C16:1) | Glycerol 3-phosphate + cis-hexadec-9-enoyl-[acyl-carrier protein] (n-C16:1) -> 1-hexadec-9-enoyl-sn-glycerol 3-phosphate + acyl carrier protein | cytosol | 2.3.1.15 | WP_001877125.1 or (SAG0159_RS116195 and SAG0159_RS114700) | -
1-hexadec-7-enoyl-sn-glycerol 3-phosphate O-acyltransferase (n-C16:1) | 1-hexadec-9-enoyl-sn-glycerol 3-phosphate + cis-hexadec-9-enoyl-[acyl-carrier protein] (n-C16:1) -> acyl carrier protein + 1,2-dihexadec-9-enoyl-sn-glycerol 3-phosphate | cytosol | 2.3.1.51 | SAG0159_RS117405 | -
CDP-diacylglycerol synthetase (n-C16:1) | CTP + proton + 1,2-dihexadec-9-enoyl-sn-glycerol 3-phosphate -> CDP-1,2-dihexadec-9-enoylglycerol + Diphosphate | cytosol | 2.7.7.41 | WP_000664688.1 or SAG0159_RS120080 | -
Phosphatidylglycerol synthase (n-C16:1) | CDP-1,2-dihexadec-9-enoylglycerol + Glycerol 3-phosphate -> CMP + proton + Phosphatidylglycerophosphate (dihexadec-9-enoyl, n-C16:1) | cytosol | 2.7.8.5 | WP_000239225.1 or SAG0159_RS120910 | -
phosphatidylglycerol phosphate phosphatase (n-C16:1) | Water + Phosphatidylglycerophosphate (dihexadec-9-enoyl, n-C16:1) -> Phosphatidylglycerol (dihexadec-9-enoyl, n-C16:1) + hydrogenphosphate | cytosol | 3.1.3.27 | SAG0159_RS113270 | -
glycerol-3-phosphate acyltransferase (C18:0) | Glycerol 3-phosphate + Octadecanoyl-ACP (n-C18:0ACP) -> 1-octadecanoyl-sn-glycerol 3-phosphate + acyl carrier protein | cytosol | 2.3.1.15 | WP_001877125.1 or (SAG0159_RS116195 and SAG0159_RS114700) | -
stearoyl-1-acylglycerol-3-phosphate O-acyltransferase | 1-octadecanoyl-sn-glycerol 3-phosphate + Stearoyl-CoA (n-C18:0CoA) -> Coenzyme A + 1,2-dioctadecanoyl-sn-glycerol 3-phosphate | cytosol | 2.3.1.51 | SAG0159_RS117405 | -
CDP-diacylglycerol synthetase (n-C18:0) | CTP + proton + 1,2-dioctadecanoyl-sn-glycerol 3-phosphate -> CDP-1,2-dioctadecanoylglycerol + Diphosphate | cytosol | 2.7.7.41 | WP_000664688.1 or SAG0159_RS120080 | -
Phosphatidylglycerol synthase (n-C18:0) | CDP-1,2-dioctadecanoylglycerol + Glycerol 3-phosphate -> CMP + proton + Phosphatidylglycerophosphate (dioctadecanoyl, n-C18:0) | cytosol | 2.7.8.5 | SAG0159_RS120910 or WP_000239225.1 | -
phosphatidylglycerol phosphate phosphatase (n-C18:0) | Water + Phosphatidylglycerophosphate (dioctadecanoyl, n-C18:0) -> Phosphatidylglycerol (dioctadecanoyl, n-C18:0) + hydrogenphosphate | cytosol | 3.1.3.27 | SAG0159_RS113270 | -
Phosphatidylserine syntase (n-C18:0) | CDP-1,2-dioctadecanoylglycerol + L-serine -> CMP + proton + phosphatidylserine (dioctadecanoyl, n-C18:0) | cytosol | 2.7.8.8 | - | -
Phosphatidylserine decarboxylase (n-C18:0) | proton + phosphatidylserine (dioctadecanoyl, n-C18:0) -> Carbon dioxide + phosphatidylethanolamine (dioctadecanoyl, n-C18:0) | cytosol | 4.1.1.65 | - | -
Phosphatidate phosphatase (n-C18:0) | Water + 1,2-dioctadecanoyl-sn-glycerol 3-phosphate -> 1,2-Diacyl-sn-glycerol (dioctadecanoyl, n-C18:0) + hydrogenphosphate | cytosol | 3.1.3.4 | - | -
diacylglycerol kinase (n-C18:0) | 1,2-Diacyl-sn-glycerol (dioctadecanoyl, n-C18:0) + ATP -> ADP + proton + 1,2-dioctadecanoyl-sn-glycerol 3-phosphate | cytosol | 2.7.1.107 | WP_000744293.1 or WP_000833762.1 or WP_017645083.1 or SAG0159_RS112315 | -
1-octadecanoyl-sn-glycerol 3-phosphate O-acyltransferase (n-C18:0) | 1-octadecanoyl-sn-glycerol 3-phosphate + Octadecanoyl-ACP (n-C18:0ACP) -> acyl carrier protein + 1,2-dioctadecanoyl-sn-glycerol 3-phosphate | cytosol | 2.3.1.51 | SAG0159_RS117405 | -
glycerol-3-phosphate acyltransferase (C18:1) | Glycerol 3-phosphate + cis-octadec-11-enoyl-[acyl-carrier protein] (n-C18:1) -> 1-octadec-11-enoyl-sn-glycerol 3-phosphate + acyl carrier protein | cytosol | 2.3.1.15 | WP_001877125.1 or (SAG0159_RS114700 and SAG0159_RS116195) | -
1-octadec-7-enoyl-sn-glycerol 3-phosphate O-acyltransferase (n-C18:1) | 1-octadec-11-enoyl-sn-glycerol 3-phosphate + cis-octadec-11-enoyl-[acyl-carrier protein] (n-C18:1) -> acyl carrier protein + 1,2-dioctadec-11-enoyl-sn-glycerol 3-phosphate | cytosol | 2.3.1.51 | SAG0159_RS117405 | -
CDP-diacylglycerol synthetase (n-C18:1) | CTP + proton + 1,2-dioctadec-11-enoyl-sn-glycerol 3-phosphate -> CDP-1,2-dioctadec-11-enoylglycerol + Diphosphate | cytosol | 2.7.7.41 | SAG0159_RS120080 or WP_000664688.1 | -
Phosphatidylglycerol synthase (n-C18:1) | CDP-1,2-dioctadec-11-enoylglycerol + Glycerol 3-phosphate -> CMP + proton + Phosphatidylglycerophosphate (dioctadec-11-enoyl, n-C18:1) | cytosol | 2.7.8.5 | WP_000239225.1 or SAG0159_RS120910 | -
phosphatidylglycerol phosphate phosphatase (n-C18:1) | Water + Phosphatidylglycerophosphate (dioctadec-11-enoyl, n-C18:1) -> Phosphatidylglycerol (dioctadec-11-enoyl, n-C18:1) + hydrogenphosphate | cytosol | 3.1.3.27 | SAG0159_RS113270 | -
anteisopentadecanoyl-glycerol-3-phosphate O-acyltransferase | fa4coa,Anteiso-C15:0 CoA Anteisopentadecanoyl-CoA + Glycerol 3-phosphate + proton -> 1-anteisopentadecanoyl-sn-glycerol 3-phosphate (12-methyl-tetradecanoyl, anteiso-C15) + Coenzyme A | cytosol | 2.3.1.15 | WP_001877125.1 or (SAG0159_RS116195 and SAG0159_RS114700) | -
anteisopentadecanoyl-1-acylglycerol-3-phosphate O-acyltransferase | 1-anteisopentadecanoyl-sn-glycerol 3-phosphate (12-methyl-tetradecanoyl, anteiso-C15) + fa4coa,Anteiso-C15:0 CoA Anteisopentadecanoyl-CoA -> Coenzyme A + proton + 1,2-dianteisopentadecanoyl-sn-glycerol 3-phosphate (12-methyl-tetradecanoyl, anteiso-C15) | cytosol | 2.3.1.51 | SAG0159_RS117405 | -
anteisopentadecanoyl-phosphatidate cytidylyltransferase | CTP + proton + 1,2-dianteisopentadecanoyl-sn-glycerol 3-phosphate (12-methyl-tetradecanoyl, anteiso-C15) -> CDP-1,2-dianteisopentadecanoylglycerol (12-methyl-tetradecanoyl, anteiso-C15) + Diphosphate | cytosol | 2.7.7.41 | SAG0159_RS120080 or WP_000664688.1 | -
anteisopentadecanoyl-CDPdiacylglycerolsn-glycerol-3-phosphate 3-phosphatidyltransferase | CDP-1,2-dianteisopentadecanoylglycerol (12-methyl-tetradecanoyl, anteiso-C15) + Glycerol 3-phosphate -> CMP + proton + Phosphatidylglycerophosphate (12-methyl-tetradecanoyl, anteiso-C15) | cytosol | 2.7.8.5 | WP_000239225.1 or SAG0159_RS120910 | -
anteisopentadecanoyl-Phosphatidylglycerophosphate phosphohydrolase | Water + Phosphatidylglycerophosphate (12-methyl-tetradecanoyl, anteiso-C15) -> Phosphatidylglycerol (12-methyl-tetradecanoyl, anteiso-C15) + hydrogenphosphate | cytosol | 3.1.3.27 | SAG0159_RS113270 | -
anteisoheptadecanoyl-glycerol-3-phosphate O-acyltransferase | fa12coa,Anteiso-C17:0 CoA Anteisoheptadecanoyl-CoA + Glycerol 3-phosphate -> 1-anteisoheptadecanoyl-sn-glycerol 3-phosphate (14-methyl-hexadecanoyl, anteiso-C17) + Coenzyme A | cytosol | 2.3.1.15 | WP_001877125.1 or (SAG0159_RS114700 and SAG0159_RS116195) | -
anteisoheptadecanoyl-1-acylglycerol-3-phosphate O-acyltransferase | 1-anteisoheptadecanoyl-sn-glycerol 3-phosphate (14-methyl-hexadecanoyl, anteiso-C17) + fa12coa,Anteiso-C17:0 CoA Anteisoheptadecanoyl-CoA -> Coenzyme A + 1,2-dianteisoheptadecanoyl-sn-glycerol 3-phosphate (14-methyl-hexadecanoyl, anteiso-C17) | cytosol | 2.3.1.51 | SAG0159_RS117405 | -
anteisoheptadecanoyl-phosphatidate cytidylyltransferase | CTP + proton + 1,2-dianteisoheptadecanoyl-sn-glycerol 3-phosphate (14-methyl-hexadecanoyl, anteiso-C17) -> CDP-1,2-dianteisoheptadecanoylglycerol (14-methyl-hexadecanoyl, anteiso-C17) + Diphosphate | cytosol | 2.7.7.41 | SAG0159_RS120080 or WP_000664688.1 | -
anteisoheptadecanoyl-CDPdiacylglycerolsn-glycerol-3-phosphate 3-phosphatidyltransferase | CDP-1,2-dianteisoheptadecanoylglycerol (14-methyl-hexadecanoyl, anteiso-C17) + Glycerol 3-phosphate -> CMP + proton + Phosphatidylglycerophosphate (14-methyl-hexadecanoyl, anteiso-C17) | cytosol | 2.7.8.5 | SAG0159_RS120910 or WP_000239225.1 | -
anteisoheptadecanoyl-Phosphatidylglycerophosphate phosphohydrolase | Water + Phosphatidylglycerophosphate (14-methyl-hexadecanoyl, anteiso-C17) -> Phosphatidylglycerol (14-methyl-hexadecanoyl, anteiso-C17) + hydrogenphosphate | cytosol | 3.1.3.27 | SAG0159_RS113270 | -
anteisoheptadecanoyl-CDPdiacylglycerol-serine O-phosphatidyltransferase | CDP-1,2-dianteisoheptadecanoylglycerol (14-methyl-hexadecanoyl, anteiso-C17) + L-serine -> CMP + proton + Phosphatidylserine (14-methyl-hexadecanoyl, anteiso-C17) | cytosol | 2.7.8.8 | - | -
anteisoheptadecanoyl-phosphatidylserine decarboxylase | proton + Phosphatidylserine (14-methyl-hexadecanoyl, anteiso-C17) -> Carbon dioxide + Phosphatidylethanolamine (14-methyl-hexadecanoyl, anteiso-C17) | cytosol | 4.1.1.65 | - | -
anteisoheptadecanoyl-phosphatidic acid phosphatase | Water + 1,2-dianteisoheptadecanoyl-sn-glycerol 3-phosphate (14-methyl-hexadecanoyl, anteiso-C17) -> 1,2-Dianteisoheptadecanoyl-sn-glycerol + hydrogenphosphate | cytosol | 3.1.3.4 | - | -
anteisoheptadecanoyl-UDP-glucosyltransferase (monoglucosyl) | 1,2-Dianteisoheptadecanoyl-sn-glycerol + UDPglucose <-> proton + Monoglucosyl-1,2 dianteisoheptadecanoylglycerol + UDP | cytosol | - | - | -
anteisoheptadecanoyl-UDP-glucosyltransferase (diglucosyl) | Monoglucosyl-1,2 dianteisoheptadecanoylglycerol + UDPglucose <-> Diglucosyl-1,2 dianteisoheptadecanoylglycerol + proton + UDP | cytosol | - | - | -
anteisoheptadecanoyl-Diacylglycerol kinase | 1,2-Dianteisoheptadecanoyl-sn-glycerol + ATP -> ADP + proton + 1,2-dianteisoheptadecanoyl-sn-glycerol 3-phosphate (14-methyl-hexadecanoyl, anteiso-C17) | cytosol | 2.7.1.107 | WP_000833762.1 or WP_000744293.1 or WP_017645083.1 or SAG0159_RS112315 | -
isotetradecanoyl-glycerol-3-phosphate O-acyltransferase | Glycerol 3-phosphate + proton + fa1coa,Iso-C14:0 CoA Isotetradecanoyl-CoA -> 1-isotetradecanoyl-sn-glycerol 3-phosphate (12-methyl-tridecanoyl, iso-C14) + Coenzyme A | cytosol | 2.3.1.15 | WP_001877125.1 or (SAG0159_RS116195 and SAG0159_RS114700) | -
isotetradecanoyl-1-acylglycerol-3-phosphate O-acyltransferase | 1-isotetradecanoyl-sn-glycerol 3-phosphate (12-methyl-tridecanoyl, iso-C14) + fa1coa,Iso-C14:0 CoA Isotetradecanoyl-CoA -> Coenzyme A + proton + 1,2-diisotetradecanoyl-sn-glycerol 3-phosphate (12-methyl-tridecanoyl, iso-C14) | cytosol | 2.3.1.51 | SAG0159_RS117405 | -
isotetradecanoyl-phosphatidate cytidylyltransferase | CTP + proton + 1,2-diisotetradecanoyl-sn-glycerol 3-phosphate (12-methyl-tridecanoyl, iso-C14) -> CDP-1,2-diisotetradecanoylglycerol (12-methyl-tridecanoyl, iso-C14) + Diphosphate | cytosol | 2.7.7.41 | SAG0159_RS120080 or WP_000664688.1 | -
isotetradecanoyl-CDPdiacylglycerolsn-glycerol-3-phosphate 3-phosphatidyltransferase | CDP-1,2-diisotetradecanoylglycerol (12-methyl-tridecanoyl, iso-C14) + Glycerol 3-phosphate -> CMP + proton + Phosphatidylglycerophosphate (12-methyltridecanoyl, iso-C14) | cytosol | 2.7.8.5 | SAG0159_RS120910 or WP_000239225.1 | -
isotetradecanoyl-Phosphatidylglycerophosphate phosphohydrolase | Water + Phosphatidylglycerophosphate (12-methyltridecanoyl, iso-C14) -> Phosphatidylglycerol (12-methyltridecanoyl, iso-C14) + hydrogenphosphate | cytosol | 3.1.3.27 | SAG0159_RS113270 | -
isopentadecanoyl-glycerol-3-phosphate O-acyltransferase | Glycerol 3-phosphate + proton + fa3coa,Iso-C15:0 CoA Isopentadecanoyl-CoA -> 1-isopentadecanoyl-sn-glycerol 3-phosphate (13-methyl-tetradecanoyl, iso-C15) + Coenzyme A | cytosol | 2.3.1.15 | WP_001877125.1 or (SAG0159_RS114700 and SAG0159_RS116195) | -
isopentadecanoyl-1-acylglycerol-3-phosphate O-acyltransferase | 1-isopentadecanoyl-sn-glycerol 3-phosphate (13-methyl-tetradecanoyl, iso-C15) + fa3coa,Iso-C15:0 CoA Isopentadecanoyl-CoA -> Coenzyme A + proton + 1,2-diisopentadecanoyl-sn-glycerol 3-phosphate (13-methyl-tetradecanoyl, iso-C15) | cytosol | 2.3.1.51 | SAG0159_RS117405 | -
isopentadecanoyl-phosphatidate cytidylyltransferase | CTP + proton + 1,2-diisopentadecanoyl-sn-glycerol 3-phosphate (13-methyl-tetradecanoyl, iso-C15) -> CDP-1,2-diisopentadecanoylglycerol (13-methyl-tetradecanoyl, iso-C15) + Diphosphate | cytosol | 2.7.7.41 | WP_000664688.1 or SAG0159_RS120080 | -
isopentadecanoyl-CDPdiacylglycerolsn-glycerol-3-phosphate 3-phosphatidyltransferase | CDP-1,2-diisopentadecanoylglycerol (13-methyl-tetradecanoyl, iso-C15) + Glycerol 3-phosphate -> CMP + proton + Phosphatidylglycerophosphate (13-methyltetradecanoyl, iso-C15) | cytosol | 2.7.8.5 | WP_000239225.1 or SAG0159_RS120910 | -
isopentadecanoyl-Phosphatidylglycerophosphate phosphohydrolase | Water + Phosphatidylglycerophosphate (13-methyltetradecanoyl, iso-C15) -> Phosphatidylglycerol (13-methyltetradecanoyl, iso-C15) + hydrogenphosphate | cytosol | 3.1.3.27 | SAG0159_RS113270 | -
isohexadecanoyl-glycerol-3-phosphate O-acyltransferase | Glycerol 3-phosphate + proton + fa6coa,Iso-C16:0 CoA Isohexadecanoyl-CoA -> 1-isohexadecanoyl-sn-glycerol 3-phosphate (14-methyl-pentadecanoyl, iso-C16) + Coenzyme A | cytosol | 2.3.1.15 | WP_001877125.1 or (SAG0159_RS114700 and SAG0159_RS116195) | -
isohexadecanoyl-1-acylglycerol-3-phosphate O-acyltransferase | 1-isohexadecanoyl-sn-glycerol 3-phosphate (14-methyl-pentadecanoyl, iso-C16) + fa6coa,Iso-C16:0 CoA Isohexadecanoyl-CoA -> Coenzyme A + proton + 1,2-diisohexadecanoyl-sn-glycerol 3-phosphate (14-methyl-pentadecanoyl, iso-C16) | cytosol | 2.3.1.51 | SAG0159_RS117405 | -
isohexadecanoyl-phosphatidate cytidylyltransferase | CTP + proton + 1,2-diisohexadecanoyl-sn-glycerol 3-phosphate (14-methyl-pentadecanoyl, iso-C16) -> CDP-1,2-diisohexadecanoylglycerol (14-methyl-pentadecanoyl, iso-C16) + Diphosphate | cytosol | 2.7.7.41 | WP_000664688.1 or SAG0159_RS120080 | -
isohexadecanoyl-CDPdiacylglycerolsn-glycerol-3-phosphate 3-phosphatidyltransferase | CDP-1,2-diisohexadecanoylglycerol (14-methyl-pentadecanoyl, iso-C16) + Glycerol 3-phosphate -> CMP + proton + Phosphatidylglycerophosphate (14-methylpentadecanoyl, iso-C16) | cytosol | 2.7.8.5 | WP_000239225.1 or SAG0159_RS120910 | -
isohexadecanoyl-Phosphatidylglycerophosphate phosphohydrolase | Water + Phosphatidylglycerophosphate (14-methylpentadecanoyl, iso-C16) -> Phosphatidylglycerol (14-methylpentadecanoyl, iso-C16) + hydrogenphosphate | cytosol | 3.1.3.27 | SAG0159_RS113270 | -
isoheptadecanoyl-glycerol-3-phosphate O-acyltransferase | Glycerol 3-phosphate + fa11coa, Iso-C17:0 CoA Isoheptadecanoyl-CoA -> 1-isoheptadecanoyl-sn-glycerol 3-phosphate (15-methyl-hexadecanoyl, iso-C17) + Coenzyme A | cytosol | 2.3.1.15 | WP_001877125.1 or (SAG0159_RS116195 and SAG0159_RS114700) | -
isoheptadecanoyl-1-acylglycerol-3-phosphate O-acyltransferase | 1-isoheptadecanoyl-sn-glycerol 3-phosphate (15-methyl-hexadecanoyl, iso-C17) + fa11coa, Iso-C17:0 CoA Isoheptadecanoyl-CoA -> Coenzyme A + 1,2-diisoheptadecanoyl-sn-glycerol 3-phosphate (15-methyl-hexadecanoyl, iso-C17) | cytosol | 2.3.1.51 | SAG0159_RS117405 | -
isoheptadecanoyl-phosphatidate cytidylyltransferase | CTP + proton + 1,2-diisoheptadecanoyl-sn-glycerol 3-phosphate (15-methyl-hexadecanoyl, iso-C17) -> CDP-1,2-diisoheptadecanoylglycerol (15-methyl-hexadecanoyl, iso-C17) + Diphosphate | cytosol | 2.7.7.41 | SAG0159_RS120080 or WP_000664688.1 | -
isoheptadecanoyl-CDPdiacylglycerolsn-glycerol-3-phosphate 3-phosphatidyltransferase | CDP-1,2-diisoheptadecanoylglycerol (15-methyl-hexadecanoyl, iso-C17) + Glycerol 3-phosphate -> CMP + proton + Phosphatidylglycerophosphate (15-methyl-hexadecanoyl, iso-C17) | cytosol | 2.7.8.5 | WP_000239225.1 or SAG0159_RS120910 | -
isoheptadecanoyl-Phosphatidylglycerophosphate phosphohydrolase | Water + Phosphatidylglycerophosphate (15-methyl-hexadecanoyl, iso-C17) -> Phosphatidylglycerol (15-methyl-hexadecanoyl, iso-C17) + hydrogenphosphate | cytosol | 3.1.3.27 | SAG0159_RS113270 | -
isoheptadecanoyl-CDPdiacylglycerol-serine O-phosphatidyltransferase | CDP-1,2-diisoheptadecanoylglycerol (15-methyl-hexadecanoyl, iso-C17) + L-serine -> CMP + proton + Phosphatidylserine (15-methyl-hexadecanoyl, iso-C17) | cytosol | 2.7.8.8 | - | -
isoheptadecanoyl-phosphatidylserine decarboxylase | proton + Phosphatidylserine (15-methyl-hexadecanoyl, iso-C17) -> Carbon dioxide + Phosphatidylethanolamine (15-methyl-hexadecanoyl, iso-C17) | cytosol | 4.1.1.65 | - | -
isoheptadecanoyl-phosphatidic acid phosphatase | Water + 1,2-diisoheptadecanoyl-sn-glycerol 3-phosphate (15-methyl-hexadecanoyl, iso-C17) -> 1,2-Diisoheptadecanoyl-sn-glycerol + hydrogenphosphate | cytosol | 3.1.3.4 | - | -
isoheptadecanoyl-Diacylglycerol kinase | 1,2-Diisoheptadecanoyl-sn-glycerol + ATP -> ADP + proton + 1,2-diisoheptadecanoyl-sn-glycerol 3-phosphate (15-methyl-hexadecanoyl, iso-C17) | cytosol | 2.7.1.107 | SAG0159_RS112315 or WP_017645083.1 or WP_000744293.1 or WP_000833762.1 | -
glycerol-3-phosphate cytidylyltransferase | CTP + Glycerol 3-phosphate + proton -> CDPglycerol + Diphosphate | cytosol | 2.7.7.39 | - | -
Glycerol-3-Phosphate Dehydrogenase (NAD) | Glycerol 3-phosphate + Nicotinamide adenine dinucleotide <-> Dihydroxyacetone phosphate + proton + Nicotinamide adenine dinucleotide - reduced | cytosol | 1.1.1.94 | SAG0159_RS119265 or SAG0159_RS119265 | -
Alkaline Phosphatase | Dihydroxyacetone phosphate + Water -> glycerone + hydrogenphosphate | cytosol | 3.1.3.1 | QOR44_RS06790 [WP_000721261.1] | -
glycerol-3-phosphate dehydrogenase (NADP) | Glycerol 3-phosphate + Nicotinamide adenine dinucleotide phosphate -> Dihydroxyacetone phosphate + proton + Nicotinamide adenine dinucleotide phosphate - reduced | cytosol | 1.1.1.94 | SAG0159_RS119265 or SAG0159_RS119265 | -
glycerol 3 phosphate oxidase | Glycerol 3-phosphate + O2 -> Dihydroxyacetone phosphate + Hydrogen peroxide | cytosol | 1.1.3.21 | SAG0159_RS115155 or glpO [WP_000396084.1] | -
apolipoprotein N acyl transferase | Acetyl-CoA + Water + 2,3,4,5-Tetrahydrodipicolinate <-> N Acetyl L 2 amino 6 oxopimelate + Coenzyme A | cytosol | 2.3.1.- | 1154874.3.1362.peg | -
CTP:D-fructose-6-phosphate 1-phosphotransferase | CTP + D-Fructose 6-phosphate <-> CDP + D-Fructose 1,6-bisphosphate + proton | cytosol | - | SAG0159_RS119905 | -
diacylglycerol kinase (n-C12:0) | 1,2-Diacyl-sn-glycerol (didodecanoyl, n-C12:0) + ATP -> ADP + proton + 1,2-didodecanoyl-sn-glycerol 3-phosphate | cytosol | 2.7.1.107 | WP_017645083.1 or SAG0159_RS112315 or WP_000744293.1 or WP_000833762.1 | -
diacylglycerol kinase (n-C14:0) | 1,2-Diacyl-sn-glycerol (ditetradecanoyl, n-C14:0) + ATP -> ADP + proton + 1,2-ditetradecanoyl-sn-glycerol 3-phosphate | cytosol | 2.7.1.107 | WP_000744293.1 or WP_000833762.1 or WP_017645083.1 or SAG0159_RS112315 | -
diacylglycerol kinase (n-C14:1) | 1,2-Diacyl-sn-glycerol (ditetradec-7-enoyl, n-C14:1) + ATP -> ADP + proton + 1,2-ditetradec-7-enoyl-sn-glycerol 3-phosphate | cytosol | 2.7.1.107 | WP_000744293.1 or WP_000833762.1 or WP_017645083.1 or SAG0159_RS112315 | -
diacylglycerol kinase (n-C16:0) | 1,2-Diacyl-sn-glycerol (dihexadecanoyl, n-C16:0) + ATP -> ADP + proton + 1,2-dihexadecanoyl-sn-glycerol 3-phosphate | cytosol | 2.7.1.107 | WP_000833762.1 or WP_000744293.1 or SAG0159_RS112315 or WP_017645083.1 | -
diacylglycerol kinase (n-C16:1) | 1,2-Diacyl-sn-glycerol (dihexadec-9-enoyl, n-C16:1) + ATP -> ADP + proton + 1,2-dihexadec-9-enoyl-sn-glycerol 3-phosphate | cytosol | 2.7.1.107 | WP_000833762.1 or WP_000744293.1 or WP_017645083.1 or SAG0159_RS112315 | -
diacylglycerol kinase (n-C18:1) | 1,2-Diacyl-sn-glycerol (dioctadec-11-enoyl, n-C18:1) + ATP -> ADP + proton + 1,2-dioctadec-11-enoyl-sn-glycerol 3-phosphate | cytosol | 2.7.1.107 | WP_000833762.1 or WP_000744293.1 or SAG0159_RS112315 or WP_017645083.1 | -
Ethanolamine-Phosphate Cytidylyltransferase | (2-Aminoethyl)phosphonate + CTP + proton -> CMP-2-aminoethylphosphonate + Diphosphate | cytosol | 2.7.7.14 | SAG0159_RS113025 | -
Glycerophosphodiester Phosphodiesterase (Glycerophosphocholine) | sn-Glycero-3-phosphocholine + Water -> Choline + Glycerol 3-phosphate + proton | cytosol | 3.1.4.2, 3.1.4.46 | WP_000942622.1 or SAG0159_RS120480 | -
Choline dehydrogenase (NADP) | Choline + Nicotinamide adenine dinucleotide phosphate <-> betaine aldehyde + proton + Nicotinamide adenine dinucleotide phosphate - reduced | cytosol | - | SAG0159_RS114855 or QOR44_RS07990 [WP_001200719.1] or SAG0159_RS114850 | -
Choline Kinase | ATP + Choline -> ADP + choline phosphate(1-) + proton | cytosol | 2.7.1.32 | WP_000659719.1 or SAG0159_RS111490 | -
Glycerophosphodiester phosphodiesterase (Glycerophosphoethanolamine) | sn-Glycero-3-phosphoethanolamine + Water -> Ethanolamine + Glycerol 3-phosphate + proton | cytosol | 3.1.4.46 | WP_000942622.1 or SAG0159_RS120480 | -
Glycerophosphodiester phosphodiesterase (Glycerophosphoglycerol) | Glycerophosphoglycerol + Water -> Glycerol 3-phosphate + Glycerol + proton | cytosol | 3.1.4.46 | SAG0159_RS120480 or WP_000942622.1 | -
anteisopentadecanoyl-Diacylglycerol kinase | 1,2-Dianteisopentadecanoyl-sn-glycerol + ATP -> ADP + proton + 1,2-dianteisopentadecanoyl-sn-glycerol 3-phosphate (12-methyl-tetradecanoyl, anteiso-C15) | cytosol | 2.7.1.107 | WP_017645083.1 or SAG0159_RS112315 or WP_000833762.1 or WP_000744293.1 | -
isohexadecanoyl-Diacylglycerol kinase | 1,2-Diisohexadecanoyl-sn-glycerol + ATP -> ADP + proton + 1,2-diisohexadecanoyl-sn-glycerol 3-phosphate (14-methyl-pentadecanoyl, iso-C16) | cytosol | 2.7.1.107 | SAG0159_RS112315 or WP_017645083.1 or WP_000744293.1 or WP_000833762.1 | -
isopentadecanoyl-Diacylglycerol kinase | 1,2-Diisopentadecanoyl-sn-glycerol + ATP -> ADP + proton + 1,2-diisopentadecanoyl-sn-glycerol 3-phosphate (13-methyl-tetradecanoyl, iso-C15) | cytosol | 2.7.1.107 | WP_000833762.1 or WP_000744293.1 or WP_017645083.1 or SAG0159_RS112315 | -
isotetradecanoyl-Diacylglycerol kinase | 1,2-Diisotetradecanoyl-sn-glycerol + ATP -> ADP + proton + 1,2-diisotetradecanoyl-sn-glycerol 3-phosphate (12-methyl-tridecanoyl, iso-C14) | cytosol | 2.7.1.107 | WP_017645083.1 or SAG0159_RS112315 or WP_000833762.1 or WP_000744293.1 | -
Lysolecithin 2,3-acylmutase | 2-Acyl-Sn-Glycero-3-Phosphocholine <-> lysophosphatidylcholine | cytosol | - | SAG0159_RS117925 or glmM [WP_000521427.1] | -
CTP:N-methylethanolamine-phosphate cytidylyltransferase | N-methylethanolaminium phosphate(1-) + CTP + proton <-> CDP-N-methylethanolamine + Diphosphate | cytosol | - | WP_001868335.1 or SAG0159_RS111950 | -
Phosphoethanolamine Cytidyltransferase | CTP + O-phosphonatoethanaminium(1-) + proton -> CDP-ethanolamine(1-) + Diphosphate | cytosol | 2.7.7.14 | SAG0159_RS113025 | -
Alkyl Acylglycerol Phosphoethanolamine Transferase | 1-alkyl 2-acylglycerol + CDP-ethanolamine(1-) + proton -> 1-alkyl 2-acylglycerol 3-phosphoethanolamine + CMP + Water | cytosol | - | mraY [WP_000480020.1] or SAG0159_RS115220 | -